Pathway: Mismatch repair - Tardiphaga sp. vice154
KEGG pathway tarv03430
Organism: Tardiphaga sp. vice154 (Prokaryotes > Bacteria > Alphaproteobacteria > Tardiphaga)
Genes are placed on KEGG's reference pathway by orthology. The organism may not use every step.
Only part of this genome's gene assignments is listed here.
Class: Genetic Information Processing > Replication and repair

[Genes]
ligA (FIU28_09430): DNA ligase (NAD+) [K01972; EC 6.5.1.2]
dnaE (FIU28_12645): DNA polymerase III subunit alpha [K02337; EC 2.7.7.7]
dnaQ (FIU28_01465): DNA polymerase III subunit epsilon [K02342; EC 2.7.7.7]
FIU28_15255: single-stranded DNA-binding protein [K03111]
mutS (FIU28_24635): DNA mismatch repair protein MutS [K03555]
mutL (FIU28_20920): DNA mismatch repair protein MutL [K03572]
FIU28_06640: ATP-dependent helicase [K03657; EC 5.6.2.4]
recJ (FIU28_13955): single-stranded-DNA-specific exonuclease [K07462; EC 3.1.-.-]
